A KEGG organism pathway
Organism: Caulobacter sp. FWC26 (Prokaryotes > Bacteria > Alphaproteobacteria > Caulobacter)
Projected from a reference pathway through KEGG orthologs, so not all of it need apply to this organism.
Only part of this genome's gene assignments is listed here.

Genes
  CSW63_10490: DNA ligase (NAD(+)) LigA [K01972; EC 6.5.1.2]
  CSW63_12675: DNA polymerase III subunit alpha [K02337; EC 2.7.7.7]
  CSW63_21825: DNA polymerase III subunit beta [K02338; EC 2.7.7.7]
  CSW63_11850: DNA polymerase III subunit chi [K02339; EC 2.7.7.7]
  CSW63_23130: DNA polymerase III subunit delta [K02340; EC 2.7.7.7]
  CSW63_12210: DNA polymerase III subunit delta' [K02341; EC 2.7.7.7]
  CSW63_00175: 3'-5' exonuclease [K02342; EC 2.7.7.7]
  CSW63_13740: 3'-5' exonuclease [K02342; EC 2.7.7.7]
  dnaQ (CSW63_23215): DNA polymerase III subunit epsilon [K02342; EC 2.7.7.7]
  CSW63_21220: DNA polymerase III subunit gamma/tau [K02343; EC 2.7.7.7]
  ssb (CSW63_00250): single-stranded DNA-binding protein [K03111]
  ssb (CSW63_13010): single-stranded DNA-binding protein [K03111]
  mutS (CSW63_01670): DNA mismatch repair protein MutS [K03555]
  mutL (CSW63_05425): DNA mismatch repair protein MutL [K03572]
  CSW63_16145: exodeoxyribonuclease VII large subunit [K03601; EC 3.1.11.6]
  CSW63_10030: exodeoxyribonuclease VII small subunit [K03602; EC 3.1.11.6]
  CSW63_10525: DNA helicase II [K03657; EC 5.6.2.4]
  recJ (CSW63_13825): single-stranded-DNA-specific exonuclease [K07462; EC 3.1.-.-]

The pathway described above: Mismatch repair - Caulobacter sp. FWC26
KEGG pathway cauf03430
Class: Genetic Information Processing > Replication and repair
